One subsystem of Phenylobacterium-zucineum (paromita98/RECONSTRUCTION-OF-GENOME-SCALE-METABOLIC-MODEL), a genome-scale metabolic model of Phenylobacterium zucineum: 4 reactions and 2 genes.

1. ATP:sulfate adenylyltransferase, EC 2.7.7.4
   ATP + Sulfate <-> PPi + APS  (cytosol)
   Genes: NC_011144_1_2565279_2566178 and NC_011144_1_2566181_2568061
   KEGG R00529; MetaNetX MNXR104240

2. AMP,sulfite:glutathione-disulfide oxidoreductase (adenosine-5'-phosphosulfate-forming), EC 1.8.4.9
   2 GSH + APS -> H+ + Oxidized glutathione + AMP + Sulfite  (cytosol)
   KEGG R05717; MetaNetX MNXR100441

3. sulphite reductase, EC 1.8.7.1
   6 H+ + Sulfite + 6 Reducedferredoxin -> 3 H2O + H2S + 6 Oxidizedferredoxin  (cytosol)

4. ATP:selenate adenylyltransferase, EC 2.7.7.4
   ATP + Selenate -> H+ + PPi + Adenylylselenate  (cytosol)
   Genes: NC_011144_1_2565279_2566178 and NC_011144_1_2566181_2568061
   KEGG R04929; MetaNetX MNXR109227

Subsystem: assimilatory sulfate reduction II